AGORA2 Escherichia coli PA9: Vitamin B12 metabolism
Organism: Escherichia coli PA9
20 reactions and 13 genes.

1. adenosylcobinamide-phosphate synthase (ADCPS1), EC 6.3.1.10
   adenosyl-cobyric acid + 1-Aminopropan-2-ol + ATP → Adenosyl cobinamide + ADP + H+ + phosphate  (cytosol)
   Genes: 1005493.3.1531.peg

2. Adenosyl cobinamide kinase (ADOCBIK), EC 2.7.1.156
   Adenosyl cobinamide + ATP → Adenosyl cobinamide phosphate + ADP + H+  (cytosol)
   Genes: ECPA9_RS0127170

3. Adenosyl cobinamide phosphate guanyltransferase (ACBIPGT), EC 2.7.1.156
   Adenosyl cobinamide phosphate + GTP + H+ → Adenosine-GDP-cobinamide + Diphosphate  (cytosol)
   Genes: 1005493.3.2719_35.peg

4. Adenosylcobalamin 5-phosphate synthase (ADOCBLS), EC 3.1.3.73
   Adenosine-GDP-cobinamide + N1-(alpha-D-ribosyl)-5,6-dimethylbenzimidazole → Adenosylcobalamin + GMP + H+  (cytosol)
   Genes: 1005493.3.2718_37.peg

5. cob(I)alamin adenosyltransferase (CBLAT), EC 2.5.1.17
   ATP + Cob(I)alamin + H+ ⇌ Adenosylcobalamin + triphosphate(5-)  (cytosol)

6. Cobinamide adenyltransferase (CBIAT), EC 2.5.1.17
   ATP + Cobinamide + H+ ⇌ Adenosyl cobinamide + triphosphate(5-)  (cytosol)
   Genes: ECPA9_RS20905 or ECPA9_RS16270

7. Adenosyl cobinamide kinase (GTP) (ADOCBIK2), EC 2.7.1.156
   Adenosyl cobinamide + GTP → Adenosyl cobinamide phosphate + GDP + H+  (cytosol)
   Genes: ECPA9_RS0127170

8. adenosylcobinamide-phosphate synthase (ADCPS2), EC 6.3.1.10
   adenosyl-cobyric acid + D-1-Aminopropan-2-ol O-phosphate + ATP → Adenosyl cobinamide phosphate + ADP + H+ + phosphate  (cytosol)
   Genes: 1005493.3.1531.peg

9. precorrin-4 C11-methyltransferase (CPC4MT), EC 2.1.1.133
   S-Adenosyl-L-methionine + cobalt-precorrin 4 → S-Adenosyl-L-homocysteine + cobalt-precorrin 5 + H+  (cytosol)

10. S adenosyl L methionine precorrin 1 C methyltransferase (P1CM)
   S-Adenosyl-L-methionine + Precorrin 1 ⇌ S-Adenosyl-L-homocysteine + dihydrosirohydrochlorin  (cytosol)
   Genes: ECPA9_RS05205

11. S adenosyl L methionine uroporphyrinogen III C methyltransferase (UPP3MT3)
   S-Adenosyl-L-methionine + Uroporphyrinogen III ⇌ S-Adenosyl-L-homocysteine + H+ + Precorrin 1  (cytosol)
   Genes: ECPA9_RS05205

12. sirohydrochlorin dehydrogenase (NAD) (SHCHD2), EC 1.3.1.76, 2.1.1.107
   dihydrosirohydrochlorin + NAD+ → H+ + NADH + sirohydrochlorin  (cytosol)
   Genes: 1005493.3.4262_1.peg or 1005493.3.4262_1.peg

13. sirohydrochlorin ferrochelatase (SHCHF), EC 2.1.1.107, 1.3.1.76, 4.99.1.4
   Fe2+ + sirohydrochlorin → 3 H+ + Siroheme  (cytosol)
   Genes: ECPA9_RS05205

14. precorrin-5 C1-methyltransferase (CPC5MT), EC 2.1.1.-
   S-Adenosyl-L-methionine + cobalt-precorrin 5 + H2O → Acetaldehyde + S-Adenosyl-L-homocysteine + cobalt-precorrin 6 + H+  (cytosol)

15. Oxygen Independent coproporphyrinogen-III oxidase (CPPPGO2), EC 1.3.99.22
   2 S-Adenosyl-L-methionine + Coproporphyrinogen III → 2 CO2 + 2 5-Deoxyadenosine + 2 L-methionine + Protoporphyrinogen IX  (cytosol)
   Genes: ECPA9_RS02400

16. protoporphyrinogen oxidase (anaerobic) (PPPGO3), EC 1.3.3.4
   3 Fumarate + Protoporphyrinogen IX → Protoporphyrin + 3 Succinate  (cytosol)
   Genes: ECPA9_RS02450

17. cob(II)yrinic acid a,c-diamide reductase (CYRDAR), EC 1.16.8.1
   2 Cob(II)yrinate a,c diamide + NADH → 2 Cob(I)yrinate a,c diamide + H+ + NAD+  (cytosol)

18. cob(I)yrinic acid a,c-diamide adenosyltransferase (CYRDAAT), EC 2.5.1.17
   ATP + Cob(I)yrinate a,c diamide + H+ → Adenosyl cobyrinate diamide + triphosphate(5-)  (cytosol)
   Genes: 1005493.3.1869_31.peg or 1005493.3.904_31.peg

19. L threonine kinase (LTHRK), EC 2.7.1.177
   ATP + L-threonine → ADP + H+ + L-Threonine O-3-phosphate  (cytosol)

20. alpha-ribazole 5-phosphate phosphatase (RZ5PP), EC 3.1.3.-
   N1-(5-Phospho-alpha-D-ribosyl)-5,6-dimethylbenzimidazole + H2O → phosphate + N1-(alpha-D-ribosyl)-5,6-dimethylbenzimidazole  (cytosol)
   Genes: ECPA9_RS21290

Genes: 1005493.3.2719_35.peg, 1005493.3.1531.peg, ECPA9_RS0127170, 1005493.3.2718_37.peg, ECPA9_RS20905, ECPA9_RS16270, ECPA9_RS02400, 1005493.3.1869_31.peg, 1005493.3.904_31.peg, ECPA9_RS05205, ECPA9_RS02450, ECPA9_RS21290, 1005493.3.4262_1.peg